eciSM966_batch (ecModels, model): Geraniol degradation
Organism: an organism that the file does not name
8 reactions and 2 genes.

1. 3-hydroxy-5-methylhex-4-enoyl-CoA hydro-lyase (No1) (r_1067No1)
   (2E)-5-methylhexa-2,4-dienoyl-CoA + H2O + 7.1592e-07 prot_W0TJE4 => 3-hydroxy-5-methylhex-4-enoyl-CoA  (cytoplasm)
   Genes: FOX2

2. 3-hydroxy-5-methylhex-4-enoyl-CoA:NAD+ oxidoreductase (arm) (arm_r_1068)
   3-hydroxy-5-methylhex-4-enoyl-CoA + NAD => pmet_r_1068  (cytoplasm)
   Genes: FOX2 or KLMA_30357

3. 3-hydroxy-5-methylhex-4-enoyl-CoA:NAD+ oxidoreductase (No1) (r_1068No1)
   7.1592e-07 prot_W0TJE4 + pmet_r_1068 => 5-methyl-3-oxo-4-hexenoyl-CoA + H+ + NADH  (cytoplasm)
   Genes: FOX2

4. 3-hydroxy-5-methylhex-4-enoyl-CoA:NAD+ oxidoreductase (reversible) (arm) (arm_r_1068_REV)
   5-methyl-3-oxo-4-hexenoyl-CoA + H+ + NADH => pmet_r_1068_REV  (cytoplasm)
   Genes: FOX2 or KLMA_30357

5. 3-hydroxy-5-methylhex-4-enoyl-CoA:NAD+ oxidoreductase (reversible) (No1) (r_1068_REVNo1)
   7.1592e-07 prot_W0TJE4 + pmet_r_1068_REV => 3-hydroxy-5-methylhex-4-enoyl-CoA + NAD  (cytoplasm)
   Genes: FOX2

6. 3-hydroxy-5-methylhex-4-enoyl-CoA hydro-lyase (reversible) (No1) (r_1067_REVNo1)
   3-hydroxy-5-methylhex-4-enoyl-CoA + 7.1592e-07 prot_W0TJE4 => (2E)-5-methylhexa-2,4-dienoyl-CoA + H2O  (cytoplasm)
   Genes: FOX2

7. 3-hydroxy-5-methylhex-4-enoyl-CoA:NAD+ oxidoreductase (reversible) (No2) (r_1068_REVNo2)
   1.5347e-05 prot_W0T7P9 + pmet_r_1068_REV => 3-hydroxy-5-methylhex-4-enoyl-CoA + NAD  (cytoplasm)
   Genes: KLMA_30357

8. 3-hydroxy-5-methylhex-4-enoyl-CoA:NAD+ oxidoreductase (No2) (r_1068No2)
   9.8155e-07 prot_W0T7P9 + pmet_r_1068 => 5-methyl-3-oxo-4-hexenoyl-CoA + H+ + NADH  (cytoplasm)
   Genes: KLMA_30357